Path2Models BMID000000141604: Terpenoid backbone biosynthesis
Organism: Salinispora tropica (strain ATCC BAA-916 / DSM 44818 / CNB-440)
21 reactions and 36 genes.
The model assigns no subsystems; reactions are grouped by the KEGG pathway of their KEGG reaction, so a group may be only a fragment of its pathway. Arrows are two-way because the pipeline did not curate directions.

- CoA + acetoacetyl-CoA(4-) <=> 2 acetyl-CoA(4-) in the intracellular. Acetyl-CoA:acetyl-CoA C-acetyltransferase (EC 2.3.1.16, 2.3.1.9), encoded by STROP_RS00710 [Strop_0142] or STROP_RS04605 [Strop_0908] or STROP_RS13125 [Strop_2608] or STROP_RS13150 [Strop_2613] or STROP_RS13300 [Strop_2644] or STROP_RS14060 [Strop_2801] or STROP_RS18150 [Strop_3610].
- H(+) + pyruvate + D-glyceraldehyde 3-phosphate <=> CO(2) + 1-deoxy-D-xylulose 5-phosphate(2-) in the intracellular. 1-Deoxy-D-xylulose-5-phosphate pyruvate-lyase (carboxylating) (EC 2.2.1.7), encoded by dxs [Strop_1489] or MetaCyc_GI49_1513_MONOMER.
- H(+) + NADPH + 1-deoxy-D-xylulose 5-phosphate(2-) <=> 2-C-methyl-D-erythritol 4-phosphate(2-) + NADP(+) in the intracellular. 1-Deoxy-D-xylulose-5-phosphate isomeroreductase (EC 1.1.1.267), encoded by dxr [Strop_1350] or MetaCyc_GI49_1374_MONOMER.
- H(+) + diphosphate(3-) + 4-CDP-2-C-methyl-D-erythritol(2-) <=> H(+) + 2-C-methyl-D-erythritol 4-phosphate(2-) + CTP(3-) in the intracellular. CTP: 2-C-Methyl-D-erythritol 4-phosphate cytidylyltransferase (EC 2.7.7.60), encoded by ispD [Strop_4261] or MetaCyc_GI49_1714_MONOMER or MetaCyc_GI49_4317_MONOMER.
- Dimethylallyl diphosphate + H2O + NADP(+) <=> H(+) + NADPH + 1-hydroxy-2-methyl-2-(E)-butenyl 4-diphosphate in the intracellular. dimethyallyl diphosphate:NADP+ oxidoreductase (EC 1.17.1.2), encoded by STROP_RS04455 [Strop_0879] or MetaCyc_GI49_893_MONOMER.
- H(+) + 2-C-methyl-D-erythritol 2,4-cyclic diphosphate(2-) + 2 reduced ferredoxin <=> 2 oxidized ferredoxin + H2O + 1-hydroxy-2-methyl-2-(E)-butenyl 4-diphosphate in the intracellular. (E)-4-hydroxy-3-methylbut-2-en-1-yl-diphosphate:oxidized ferredoxin oxidoreductase (hydrating) (EC 1.17.7.1), encoded by ispG [Strop_1352] or MetaCyc_GI49_1376_MONOMER.
- Dimethylallyl diphosphate + H2O + NAD(+) <=> H(+) + NADH(2-) + 1-hydroxy-2-methyl-2-(E)-butenyl 4-diphosphate in the intracellular. R08210 (EC 1.17.1.2), encoded by STROP_RS04455 [Strop_0879].
- H2O + NADP(+) + Isopentenyl diphosphate <=> H(+) + NADPH + 1-hydroxy-2-methyl-2-(E)-butenyl 4-diphosphate in the intracellular. isopentenyl-diphosphate:NAD(P)+ oxidoreductase (EC 1.17.1.2), encoded by STROP_RS04455 [Strop_0879] or MetaCyc_GI49_893_MONOMER.
- H2O + NAD(+) + Isopentenyl diphosphate <=> H(+) + NADH(2-) + 1-hydroxy-2-methyl-2-(E)-butenyl 4-diphosphate in the intracellular. isopentenyl-diphosphate:NAD+ oxidoreductase (EC 1.17.1.2), encoded by STROP_RS04455 [Strop_0879].
- H(+) + (2E,6E)-farnesal + NADPH <=> (2E,6E)-farnesol + NADP(+) in the intracellular. 2-trans,6-trans-farnesol:NADP+ 1-oxidoreductase (EC 1.1.1.216), no gene assigned.
- H(+) + Geranylgeranyl diphosphate + 3 NADPH <=> 3 NADP(+) + Phytyl diphosphate in the intracellular. geranylgeranyl reductase (EC 1.3.1.83), encoded by MetaCyc_GI49_876_MONOMER or MetaCyc_GI49_2425_MONOMER or MetaCyc_GI49_4119_MONOMER.
- H(+) + 4-CDP-2-C-methyl-D-erythritol 2-phosphate + ADP <=> 4-CDP-2-C-methyl-D-erythritol(2-) + ATP in the intracellular. ATP:4-(Cytidine 5'-diphospho)-2-C-methyl-D-erythritol 2-phosphotransferase (EC 2.7.1.148), encoded by STROP_RS03965 [Strop_0783] or MetaCyc_GI49_796_MONOMER.
- 4-CDP-2-C-methyl-D-erythritol 2-phosphate <=> 2-C-methyl-D-erythritol 2,4-cyclic diphosphate(2-) + CMP in the intracellular. 2-Phospho-4-(cytidine 5'-diphospho)-2-C-methyl-D-erythritol CMP-lyase (cyclizing) (EC 4.6.1.12), encoded by ispF [Strop_4260] or MetaCyc_GI49_4316_MONOMER.
- Dimethylallyl diphosphate <=> Isopentenyl diphosphate in the intracellular. Isopentenyl-diphosphate delta3-delta2-isomerase (EC 5.3.3.2), encoded by idi [Strop_4438] or MetaCyc_GI49_4498_MONOMER.
- Dimethylallyl diphosphate + Isopentenyl diphosphate <=> Geranyl diphosphate + diphosphate(3-) in the intracellular. GPPSYN-RXN (EC 2.5.1.1, 2.5.1.10, 2.5.1.29), encoded by STROP_RS16285 [Strop_3251] or STROP_RS22420 [Strop_4440] or MetaCyc_GI49_4146_MONOMER.
- 3 H(+) + Geranyl diphosphate + Isopentenyl diphosphate <=> diphosphate(3-) + (2Z,6E)-Farnesyl diphosphate in the intracellular. Z-farnesyl diphosphate synthase (EC 2.5.1.68), encoded by STROP_RS04375 [Strop_0863].
- Geranyl diphosphate + Isopentenyl diphosphate <=> diphosphate(3-) + Farnesyl diphosphate in the intracellular. Geranyl-diphosphate:isopentenyl-diphosphate geranyltrans-transferase (EC 2.5.1.1, 2.5.1.10, 2.5.1.29), encoded by STROP_RS16285 [Strop_3251] or STROP_RS22420 [Strop_4440] or MetaCyc_GI49_4146_MONOMER.
- Farnesyl diphosphate + 8 Isopentenyl diphosphate <=> 8 diphosphate(3-) + Undecaprenyl diphosphate in the intracellular. (2E,6E)-farnesyl-diphosphate:isopentenyl-diphosphate cistransferase (adding 8 isopentenyl units) (EC 2.5.1.31), encoded by STROP_RS17290 [Strop_3446] or MetaCyc_GI49_877_MONOMER or MetaCyc_GI49_3486_MONOMER.
- Farnesyl diphosphate + Isopentenyl diphosphate <=> diphosphate(3-) + Geranylgeranyl diphosphate in the intracellular. trans,trans-Farnesyl-diphosphate:isopentenyl-diphosphate farnesyltranstransferase (EC 2.5.1.29), encoded by STROP_RS16285 [Strop_3251] or STROP_RS22420 [Strop_4440].
- Farnesyl diphosphate + 4 Isopentenyl diphosphate <=> 4 diphosphate(3-) + all-trans-Heptaprenyl diphosphate in the intracellular. (2E,6E)-farnesyl-diphosphate:isopentenyl-diphosphate farnesyltranstransferase (adding 4 isopentenyl units) (EC 2.5.1.30), encoded by STROP_RS20415 [Strop_4051].
- H2O + S-Farnesyl protein <=> a peptide + Protein C-terminal S-farnesyl-L-cysteine in the intracellular. CAAX protease (EC 3.4.22.-, 3.4.24.84), encoded by STROP_RS16445 [Strop_3283].